One subsystem of EColiCore2 (ECC2) (klamt-lab/straindesign), a genome-scale metabolic model of an organism or community that the file does not name: 6 reactions.
The model file names no subsystems; reactions are grouped by the subsystem or pathway that their identifiers have in BiGG, VMH, KEGG or MetaCyc, so a group may be only a fragment of its pathway.

1. Formate-tetrahydrofolate ligase, EC 6.3.4.3
   ATP + 5,6,7,8-Tetrahydrofolate + forBIO → 10-Formyltetrahydrofolate + ADP + Phosphate  (cytosol)

2. Methenyltetrahydrofolate cyclohydrolase, EC 1.5.1.15, 3.5.4.9
   H2O + 5,10-Methenyltetrahydrofolate ⇌ 10-Formyltetrahydrofolate + H+  (cytosol)

3. Glycolaldehyde dehydrogenase, EC 1.2.1.21
   Glycolaldehyde + H2O + Nicotinamideadeninedinucleotide → Glycolate + 2 H+ + Nicotinamideadeninedinucleotide-reduced  (cytosol)

4. 5,10-methylenetetrahydrofolate reductase (NADH), EC 1.5.1.20
   2 H+ + 5,10-Methylenetetrahydrofolate + Nicotinamideadeninedinucleotide-reduced → 5-Methyltetrahydrofolate + Nicotinamideadeninedinucleotide  (cytosol)

5. Glycine Cleavage System, EC 1.4.4.2, 1.8.1.4, 2.1.2.10
   Glycine + Nicotinamideadeninedinucleotide + 5,6,7,8-Tetrahydrofolate → CO2 + 5,10-Methylenetetrahydrofolate + Nicotinamideadeninedinucleotide-reduced + Ammonium  (cytosol)

6. Methylenetetrahydrofolate dehydrogenase (NADP), EC 1.5.1.5
   5,10-Methylenetetrahydrofolate + Nicotinamideadeninedinucleotidephosphate ⇌ 5,10-Methenyltetrahydrofolate + Nicotinamideadeninedinucleotidephosphate-reduced  (cytosol)

Subsystem: Folate Metabolism